One subsystem of 1828555.0 (lanl/friendlyNets), a genome-scale metabolic model of Butyricicoccus sp. N15.MGS-46: 6 reactions and 5 genes.
The model file names no subsystems; reactions are grouped by the subsystem or pathway that their identifiers have in BiGG, VMH, KEGG or MetaCyc, so a group may be only a fragment of its pathway.

- ATP + Glucose-1-phosphate → ADPglucose + PPi in the cytosol. ATP:alpha-D-glucose-1-phosphate adenylyltransferase (EC 2.7.7.27), encoded by WP_118478122.1 and WP_118478120.1.
- Phosphate + Maltose ⇌ beta-D-Glucose 1-phosphate + D-Glucose in the cytosol. Maltose:phosphate 1-beta-D-glucosyltransferase (EC 2.4.1.8), encoded by WP_270477256.1.
- Maltose + Maltotetraose ⇌ D-Glucose + Maltopentaose in the cytosol. Amylomaltase (maltotetraose) (EC 2.4.1.25, 2.4.1.8, 3.2.1.20), encoded by WP_118478850.1.
- Maltose + Maltopentaose ⇌ Maltohexaose + D-Glucose in the cytosol. Amylomaltase (maltopentaose) (EC 2.4.1.25, 2.4.1.8, 3.2.1.20), encoded by WP_118478850.1.
- Amylotriose + Maltose ⇌ D-Glucose + Maltotetraose in the cytosol. Amylomaltase (maltotriose) (EC 2.4.1.25, 2.4.1.8, 3.2.1.20), encoded by WP_118478850.1.
- H2O + maltose-6-phosphate → D-glucose-6-phosphate + D-Glucose in the cytosol. Maltose-6'-phosphate 6-phosphoglucohydrolase (EC 3.2.1.122), encoded by WP_118761374.1.

Subsystem: Starch and sucrose metabolism